anteiso-branched-chain fatty acid biosynthesis in an organism or community that the file does not name
Subsystem of agita_genomic (mishakula-group/Dechloromonas_agitata_GSM), a genome-scale metabolic model of an organism or community that the file does not name. It holds 66 reactions and 19 genes.

1. L-Leucine:2-oxoglutarate aminotransferase (BCTA_glu_h), EC 2.6.1.42
   2-Oxoglutarate-c0 + L-Leucine-c0 ⇌ L-Glutamate-c0 + 4MOP-c0  (cytosol)
   Genes: NZ_KI912532_1_1054905_1054018 or NZ_KI912532_1_3609769_3610662

2. 4-methyl-2-oxopentanoate:NAD+ oxidoreductase (CoA-mehtylpropanoylating) (OIVD1m), EC 1.2.1.25
   NAD-c0 + CoA-c0 + 4MOP-c0 → CO2-c0 + NADH-c0 + Isovaleryl-CoA-c0  (cytosol)
   Genes: NZ_KI912532_1_1383552_1382680

3. Butyryl-[acyl-carrier protein]:malonyl-CoA C-acyltransferase(decarboxylating, oxoacyl- and enoyl-reducing) (rxn05322_c0), EC 1.3.1.9
   H+-c0 + NADH-c0 + But-2-enoyl-[acyl-carrier protein]-c0 → NAD-c0 + Butyryl-ACP  (cytosol)
   Genes: NZ_KI912532_1_1936474_1935722 or NZ_KI912532_1_2278586_2280244 or NZ_KI912532_1_2784610_2785392 or NZ_KI912532_1_3248902_3250452 or NZ_KI912532_1_615450_613840

4. butyryl-[acyl-carrier protein]:malonyl-[acyl-carrier-protein] C-acyltransferase (decarboxylating) (rxn05346_c0), EC 2.3.1.179, 2.3.1.41
   H+-c0 + Butyryl-ACP + Malonyl-acyl-carrierprotein--c0 → CO2-c0 + 3-Oxohexanoyl-[acp]-c0 + ACP-c0  (cytosol)
   Genes: NZ_KI912532_1_2278586_2280244 or NZ_KI912532_1_2698540_2699496 or NZ_KI912532_1_2701574_2702806 or NZ_KI912532_1_3248902_3250452 or NZ_KI912532_1_615450_613840 or NZ_KI912532_1_937636_936392

5. (3R)-3-Hydroxyhexanoyl-[acyl-carrier-protein]:NADP+ oxidoreductase (3OAR60), EC 1.1.1.100
   NADP-c0 + D-3-Hydroxyhexanoyl-[acp]-c0 ⇌ H+-c0 + NADPH-c0 + 3-Oxohexanoyl-[acp]-c0  (cytosol)
   Genes: NZ_KI912532_1_1567951_1567211 or NZ_KI912532_1_2278586_2280244 or NZ_KI912532_1_2700445_2701182 or NZ_KI912532_1_3248902_3250452 or NZ_KI912532_1_615450_613840

6. Tetradecanoyl-[acyl-carrier protein]:malonyl-CoA C-acyltransferase(decarboxylating, oxoacyl- and enoyl-reducing) (rxn05323_c0), EC 1.3.1.9
   H+-c0 + NADH-c0 + (2E)-Tetradecenoyl-[acp]-c0 → NAD-c0 + Myristoyl-ACP  (cytosol)
   Genes: NZ_KI912532_1_1936474_1935722 or NZ_KI912532_1_2278586_2280244 or NZ_KI912532_1_2784610_2785392 or NZ_KI912532_1_3248902_3250452 or NZ_KI912532_1_615450_613840

7. Tetradecanoyl-[acyl-carrier protein]:malonyl-[acyl-carrier-protein] C-acyltransferase (decarboxylating) (rxn05344_c0), EC 2.3.1.179, 2.3.1.41
   H+-c0 + Myristoyl-ACP + Malonyl-acyl-carrierprotein--c0 → CO2-c0 + 3-oxohexadecanoyl-acp-c0 + ACP-c0  (cytosol)
   Genes: NZ_KI912532_1_2278586_2280244 or NZ_KI912532_1_2698540_2699496 or NZ_KI912532_1_2701574_2702806 or NZ_KI912532_1_3248902_3250452 or NZ_KI912532_1_615450_613840 or NZ_KI912532_1_937636_936392

8. (3R)-3-Hydroxypalmitoyl-[acyl-carrier-protein]:NADP+ oxidoreductase (3OAR160), EC 1.1.1.100
   NADP-c0 + R-3-hydroxypalmitoyl-acyl-carrierprotein--c0 ⇌ H+-c0 + NADPH-c0 + 3-oxohexadecanoyl-acp-c0  (cytosol)
   Genes: NZ_KI912532_1_1567951_1567211 or NZ_KI912532_1_2278586_2280244 or NZ_KI912532_1_2700445_2701182 or NZ_KI912532_1_3248902_3250452 or NZ_KI912532_1_615450_613840

9. Dodecanoyl-[acyl-carrier protein]:malonyl-CoA C-acyltransferase(decarboxylating, oxoacyl- and enoyl-reducing) (rxn05324_c0), EC 1.3.1.9
   H+-c0 + NADH-c0 + (2E)-Dodecenoyl-[acp]-c0 → NAD-c0 + Dodecanoyl-ACP  (cytosol)
   Genes: NZ_KI912532_1_1936474_1935722 or NZ_KI912532_1_2278586_2280244 or NZ_KI912532_1_2784610_2785392 or NZ_KI912532_1_3248902_3250452 or NZ_KI912532_1_615450_613840

10. dodecanoyl-[acyl-carrier-protein]:malonyl-[acyl-carrier-protein] C-acyltransferase (decarboxylating) (rxn05345_c0), EC 2.3.1.179, 2.3.1.41
   H+-c0 + Dodecanoyl-ACP + Malonyl-acyl-carrierprotein--c0 → CO2-c0 + 3-oxotetradecanoyl-acp-c0 + ACP-c0  (cytosol)
   Genes: NZ_KI912532_1_2278586_2280244 or NZ_KI912532_1_2698540_2699496 or NZ_KI912532_1_2701574_2702806 or NZ_KI912532_1_3248902_3250452 or NZ_KI912532_1_615450_613840 or NZ_KI912532_1_937636_936392

11. (3R)-3-Hydroxytetradecanoyl-[acyl-carrier-protein]:NADP+ oxidoreductase (3OAR140), EC 1.1.1.100
   NADP-c0 + (R)-3-Hydroxytetradecanoyl-[acyl-carrier-protein]-c0 ⇌ H+-c0 + NADPH-c0 + 3-oxotetradecanoyl-acp-c0  (cytosol)
   Genes: NZ_KI912532_1_1567951_1567211 or NZ_KI912532_1_2278586_2280244 or NZ_KI912532_1_2700445_2701182 or NZ_KI912532_1_3248902_3250452 or NZ_KI912532_1_615450_613840

12. Octanoyl-[acyl-carrier protein]:malonyl-CoA C-acyltransferase(decarboxylating, oxoacyl- and enoyl-reducing) (rxn05325_c0), EC 1.3.1.9
   H+-c0 + NADH-c0 + (2E)-Octenoyl-[acp]-c0 → NAD-c0 + Octanoyl-ACP  (cytosol)
   Genes: NZ_KI912532_1_1936474_1935722 or NZ_KI912532_1_2278586_2280244 or NZ_KI912532_1_2784610_2785392 or NZ_KI912532_1_3248902_3250452 or NZ_KI912532_1_615450_613840

13. Octanoyl-[acyl-carrier protein]:malonyl-[acyl-carrier-protein] C-acyltransferase (decarboxylating) (rxn05343_c0), EC 2.3.1.179, 2.3.1.41
   H+-c0 + Octanoyl-ACP + Malonyl-acyl-carrierprotein--c0 → CO2-c0 + 3-oxodecanoyl-acp-c0 + ACP-c0  (cytosol)
   Genes: NZ_KI912532_1_2278586_2280244 or NZ_KI912532_1_2698540_2699496 or NZ_KI912532_1_2701574_2702806 or NZ_KI912532_1_3248902_3250452 or NZ_KI912532_1_615450_613840 or NZ_KI912532_1_937636_936392

14. (3R)-3-Hydroxydecanoyl-[acyl-carrier-protein]:NADP+ oxidoreductase (3OAR100), EC 1.1.1.100
   H+-c0 + NADPH-c0 + 3-oxodecanoyl-acp-c0 → NADP-c0 + (R)-3-Hydroxydecanoyl-[acyl-carrier protein]-c0  (cytosol)
   Genes: NZ_KI912532_1_1567951_1567211 or NZ_KI912532_1_2278586_2280244 or NZ_KI912532_1_2700445_2701182 or NZ_KI912532_1_3248902_3250452 or NZ_KI912532_1_615450_613840

15. (3R)-3-Hydroxybutanoyl-[acyl-carrier-protein] hydro-lyase (3HAD100), EC 2.3.1.86
   (R)-3-Hydroxydecanoyl-[acyl-carrier protein]-c0 ⇌ H2O-c0 + (2E)-Decenoyl-[acp]-c0  (cytosol)
   Genes: NZ_KI912532_1_2278586_2280244 or NZ_KI912532_1_2838980_2838549 or NZ_KI912532_1_3248902_3250452 or NZ_KI912532_1_615450_613840

16. (3R)-3-Hydroxybutanoyl-[acyl-carrier-protein] hydro-lyase (3HAD60), EC 2.3.1.86
   D-3-Hydroxyhexanoyl-[acp]-c0 ⇌ H2O-c0 + (2E)-Hexenoyl-[acp]-c0  (cytosol)
   Genes: NZ_KI912532_1_2278586_2280244 or NZ_KI912532_1_2838980_2838549 or NZ_KI912532_1_3248902_3250452 or NZ_KI912532_1_615450_613840

17. (3R)-3-Hydroxypalmitoyl-[acyl-carrier-protein] hydro-lyase (3HAD160), EC 2.3.1.86
   R-3-hydroxypalmitoyl-acyl-carrierprotein--c0 ⇌ H2O-c0 + (2E)-Hexadecenoyl-[acp]-c0  (cytosol)
   Genes: NZ_KI912532_1_2278586_2280244 or NZ_KI912532_1_2838980_2838549 or NZ_KI912532_1_3248902_3250452 or NZ_KI912532_1_615450_613840

18. (3R)-3-Hydroxypalmitoyl-[acyl-carrier-protein] hydro-lyase (3HAD140), EC 2.3.1.86
   (R)-3-Hydroxytetradecanoyl-[acyl-carrier-protein]-c0 ⇌ H2O-c0 + (2E)-Tetradecenoyl-[acp]-c0  (cytosol)
   Genes: NZ_KI912532_1_2278586_2280244 or NZ_KI912532_1_2838980_2838549 or NZ_KI912532_1_3248902_3250452 or NZ_KI912532_1_615450_613840

19. Dodecanoyl-[acyl-carrier-protein] hydrolase (rxn06556_c0), EC 3.1.2.21
   H2O-c0 + Dodecanoyl-ACP → H+-c0 + ACP-c0 + ddca  (cytosol)
   Genes: NZ_KI912532_1_143149_141098 or NZ_KI912532_1_2024829_2026937 or NZ_KI912532_1_224895_222478 or NZ_KI912532_1_2482969_2480840 or NZ_KI912532_1_2550256_2552613

20. Hexanoyl-[acyl-carrier protein]:malonyl-CoA C-acyltransferase(decarboxylating, oxoacyl- and enoyl-reducing) (rxn05326_c0), EC 1.3.1.9
   H+-c0 + NADH-c0 + (2E)-Hexenoyl-[acp]-c0 → NAD-c0 + Hexanoyl-ACP  (cytosol)
   Genes: NZ_KI912532_1_1936474_1935722 or NZ_KI912532_1_2278586_2280244 or NZ_KI912532_1_2784610_2785392 or NZ_KI912532_1_3248902_3250452 or NZ_KI912532_1_615450_613840

21. hexanoyl-[acyl-carrier protein]:malonyl-[acyl-carrier-protein] C-acyltransferase (decarboxylating) (rxn05350_c0), EC 2.3.1.179, 2.3.1.41
   H+-c0 + Hexanoyl-ACP + Malonyl-acyl-carrierprotein--c0 → CO2-c0 + 3-oxooctanoyl-acp-c0 + ACP-c0  (cytosol)
   Genes: NZ_KI912532_1_2278586_2280244 or NZ_KI912532_1_2698540_2699496 or NZ_KI912532_1_2701574_2702806 or NZ_KI912532_1_3248902_3250452 or NZ_KI912532_1_615450_613840 or NZ_KI912532_1_937636_936392

22. (3R)-3-Hydroxyoctanoyl-[acyl-carrier-protein]:NADP+ oxidoreductase (3OAR80), EC 1.1.1.100
   NADP-c0 + (R)-3-Hydroxyoctanoyl-[acyl-carrier protein]-c0 ⇌ H+-c0 + NADPH-c0 + 3-oxooctanoyl-acp-c0  (cytosol)
   Genes: NZ_KI912532_1_1567951_1567211 or NZ_KI912532_1_2278586_2280244 or NZ_KI912532_1_2700445_2701182 or NZ_KI912532_1_3248902_3250452 or NZ_KI912532_1_615450_613840

23. Decanoyl-[acyl-carrier protein]:malonyl-CoA C-acyltransferase(decarboxylating, oxoacyl- and enoyl-reducing) (rxn05327_c0), EC 1.3.1.9
   H+-c0 + NADH-c0 + (2E)-Decenoyl-[acp]-c0 → NAD-c0 + Decanoyl-ACP  (cytosol)
   Genes: NZ_KI912532_1_1936474_1935722 or NZ_KI912532_1_2278586_2280244 or NZ_KI912532_1_2784610_2785392 or NZ_KI912532_1_3248902_3250452 or NZ_KI912532_1_615450_613840

24. Decanoyl-[acyl-carrier protein]:malonyl-[acyl-carrier-protein] C-acyltransferase (decarboxylating) (rxn05348_c0), EC 2.3.1.179, 2.3.1.41
   H+-c0 + Decanoyl-ACP + Malonyl-acyl-carrierprotein--c0 → CO2-c0 + 3-oxododecanoyl-acp-c0 + ACP-c0  (cytosol)
   Genes: NZ_KI912532_1_2278586_2280244 or NZ_KI912532_1_2698540_2699496 or NZ_KI912532_1_2701574_2702806 or NZ_KI912532_1_3248902_3250452 or NZ_KI912532_1_615450_613840 or NZ_KI912532_1_937636_936392

25. (3R)-3-Hydroxydodecanoyl-[acyl-carrier-protein]:NADP+ oxidoreductase (3OAR120), EC 1.1.1.100
   NADP-c0 + D-3-Hydroxydodecanoyl-[acp]-c0 ⇌ H+-c0 + NADPH-c0 + 3-oxododecanoyl-acp-c0  (cytosol)
   Genes: NZ_KI912532_1_1567951_1567211 or NZ_KI912532_1_2278586_2280244 or NZ_KI912532_1_2700445_2701182 or NZ_KI912532_1_3248902_3250452 or NZ_KI912532_1_615450_613840

26. (3R)-3-Hydroxybutanoyl-[acyl-carrier protein]:NADP+ oxidoreductase (3OAR40_1), EC 1.1.1.100
   NADP-c0 + (R)-3-Hydroxybutanoyl-[acyl-carrier protein]-c0 ⇌ H+-c0 + NADPH-c0 + Acetoacetyl-ACP-c0  (cytosol)
   Genes: NZ_KI912532_1_1567951_1567211 or NZ_KI912532_1_2278586_2280244 or NZ_KI912532_1_2700445_2701182 or NZ_KI912532_1_3248902_3250452 or NZ_KI912532_1_615450_613840

27. Acyl-[acyl-carrier-protein]:malonyl-[acyl-carrier-protein] C-acyltransferase (decarboxylating) (KAS14), EC 2.3.1.179, 2.3.1.41
   H+-c0 + Malonyl-acyl-carrierprotein--c0 + Acetyl-ACP-c0 → CO2-c0 + Acetoacetyl-ACP-c0 + ACP-c0  (cytosol)
   Genes: NZ_KI912532_1_2278586_2280244 or NZ_KI912532_1_2698540_2699496 or NZ_KI912532_1_2701574_2702806 or NZ_KI912532_1_3248902_3250452 or NZ_KI912532_1_615450_613840 or NZ_KI912532_1_937636_936392

28. Octanoyl-[acyl-carrier protein]:malonyl-CoA C-acyltransferase(decarboxylating, oxoacyl- and enoyl-reducing and thioester-hydrolysing) (rxn05352_c0), EC 2.3.1.85, 2.3.1.86
   H+-c0 + NADPH-c0 + (2E)-Octenoyl-[acp]-c0 → NADP-c0 + Octanoyl-ACP  (cytosol)
   Genes: NZ_KI912532_1_2278586_2280244 or NZ_KI912532_1_2784610_2785392 or NZ_KI912532_1_3248902_3250452 or NZ_KI912532_1_615450_613840

29. fatty-acyl-ACP hydrolase (rxn08438_c0), EC 3.1.2.14
   H2O-c0 + Octanoyl-ACP → H+-c0 + ACP-c0 + octanoate-c0  (cytosol)

30. Butyryl-[acyl-carrier protein]:malonyl-CoA C-acyltransferase(decarboxylating, oxoacyl- and enoyl-reducing and thioester-hydrolysing) (rxn05353_c0), EC 1.3.1.10, 1.3.1.104, 1.3.1.39
   H+-c0 + NADPH-c0 + But-2-enoyl-[acyl-carrier protein]-c0 → NADP-c0 + Butyryl-ACP  (cytosol)
   Genes: NZ_KI912532_1_2784610_2785392

31. Tetradecanoyl-[acyl-carrier protein]:malonyl-CoA C-acyltransferase(decarboxylating, oxoacyl- and enoyl-reducing and thioester-hydrolysing) (rxn05351_c0), EC 2.3.1.85, 2.3.1.86
   NADP-c0 + Myristoyl-ACP → H+-c0 + NADPH-c0 + (2E)-Tetradecenoyl-[acp]-c0  (cytosol)
   Genes: NZ_KI912532_1_2278586_2280244 or NZ_KI912532_1_2784610_2785392 or NZ_KI912532_1_3248902_3250452 or NZ_KI912532_1_615450_613840 Closed in the default model.

32. Dodecanoyl-[acyl-carrier protein]: malonyl-CoA C-acyltransferase(decarboxylating, oxoacyl- and enoyl-reducing and thioester-hydrolysing) (rxn05355_c0), EC 2.3.1.85, 2.3.1.86
   H+-c0 + NADPH-c0 + (2E)-Dodecenoyl-[acp]-c0 → NADP-c0 + Dodecanoyl-ACP  (cytosol)
   Genes: NZ_KI912532_1_2278586_2280244 or NZ_KI912532_1_2784610_2785392 or NZ_KI912532_1_3248902_3250452 or NZ_KI912532_1_615450_613840

33. 3-oxoacyl-[acyl-carrier-protein] reductase (n-C12:1) (rxn07987_c0), EC 1.1.1.100
   H+-c0 + NADPH-c0 + 3-oxo-cis-dodec-5-enoyl-[acyl-carrier protein]-c0 ⇌ NADP-c0 + (R)-3-hydroxy-cis-dodec-5-enoyl-[acyl-carrier protein]-c0  (cytosol)
   Genes: NZ_KI912532_1_1567951_1567211 or NZ_KI912532_1_2700445_2701182

34. 3-hydroxyacyl-[acyl-carrier-protein] dehydratase (n-C12:1) (rxn07976_c0), EC 4.2.1.59, 4.2.1.58, 4.2.1.60, 4.2.1.61
   (R)-3-hydroxy-cis-dodec-5-enoyl-[acyl-carrier protein]-c0 → H2O-c0 + trans-3-cis-5-dodecenoyl-[acyl-carrier protein]-c0  (cytosol)
   Genes: NZ_KI912532_1_2838980_2838549

35. (3R)-3-Hydroxypalmitoyl-[acyl-carrier protein] hydro-lyase (rxn06698_c0), EC 4.2.1.59, 4.2.1.58, 4.2.1.60, 4.2.1.61
   R-3-hydroxypalmitoyl-acyl-carrierprotein--c0 ⇌ H2O-c0 + 2-Hexadecenoyl-[acyl-carrier protein]  (cytosol)
   Genes: NZ_KI912532_1_2838980_2838549

36. 3-hydroxyacyl-[acyl-carrier-protein] dehydratase (n-C4:0) (rxn07981_c0), EC 4.2.1.59, 4.2.1.58, 4.2.1.60, 4.2.1.61
   (R)-3-Hydroxyacyl-[acyl-carrier protein]-c0 ⇌ H2O-c0 + But-2-enoyl-[acyl-carrier protein]-c0  (cytosol)
   Genes: NZ_KI912532_1_2838980_2838549

37. fatty-acyl-ACP hydrolase (rxn08433_c0), EC 3.1.2.14
   H2O-c0 + Decanoyl-ACP → H+-c0 + ACP-c0 + Decanoate  (cytosol)

38. Decanoyl-[acyl-carrier protein]:malonyl-CoA C-acyltransferase(decarboxylating, oxoacyl- and enoyl-reducing and thioester-hydrolysing) (rxn05356_c0), EC 2.3.1.85, 2.3.1.86
   H+-c0 + NADPH-c0 + (2E)-Decenoyl-[acp]-c0 → NADP-c0 + Decanoyl-ACP  (cytosol)
   Genes: NZ_KI912532_1_2278586_2280244 or NZ_KI912532_1_2784610_2785392 or NZ_KI912532_1_3248902_3250452 or NZ_KI912532_1_615450_613840

39. 3-oxoacyl-[acyl-carrier-protein] reductase (n-C14:1) (rxn07989_c0), EC 1.1.1.100
   H+-c0 + NADPH-c0 + 3-oxo-cis-myristol-7-eoyl-[acyl-carrier protein]-c0 ⇌ NADP-c0 + (R)-3-hydroxy-cis-myristol-7-eoyl-[acyl-carrier protein]-c0  (cytosol)
   Genes: NZ_KI912532_1_1567951_1567211 or NZ_KI912532_1_2700445_2701182

40. 3-hydroxyacyl-[acyl-carrier-protein] dehydratase (n-C14:1) (rxn07977_c0), EC 4.2.1.59, 4.2.1.58, 4.2.1.60, 4.2.1.61
   (R)-3-hydroxy-cis-myristol-7-eoyl-[acyl-carrier protein]-c0 → H2O-c0 + trans-3-cis-7-myristoleoyl-[acyl-carrier protein]-c0  (cytosol)
   Genes: NZ_KI912532_1_2838980_2838549

41. fatty-acyl-ACP hydrolase (rxn08434_c0), EC 3.1.2.14
   H2O-c0 + Myristoyl-ACP → H+-c0 + ACP-c0 + Myristic acid  (cytosol)

42. Hexanoyl-[acyl-carrier protein]:oxoacyl- and enoyl-reducing and thioester-hydrolysing) (rxn05357_c0), EC 2.3.1.85, 2.3.1.86
   H+-c0 + NADPH-c0 + (2E)-Hexenoyl-[acp]-c0 → NADP-c0 + Hexanoyl-ACP  (cytosol)
   Genes: NZ_KI912532_1_2278586_2280244 or NZ_KI912532_1_2784610_2785392 or NZ_KI912532_1_3248902_3250452 or NZ_KI912532_1_615450_613840

43. 3-oxoacyl-[acyl-carrier-protein] reductase (n-C16:1) (rxn07991_c0), EC 1.1.1.100
   H+-c0 + NADPH-c0 + 3-oxo-cis-palm-9-eoyl-[acyl-carrier protein]-c0 ⇌ NADP-c0 + (R)-3-hydroxy-cis-palm-9-eoyl-[acyl-carrier protein]-c0  (cytosol)
   Genes: NZ_KI912532_1_1567951_1567211 or NZ_KI912532_1_2700445_2701182

44. 3-hydroxyacyl-[acyl-carrier-protein] dehydratase (n-C16:1) (rxn07978_c0), EC 4.2.1.59, 4.2.1.58, 4.2.1.60, 4.2.1.61
   (R)-3-hydroxy-cis-palm-9-eoyl-[acyl-carrier protein]-c0 → H2O-c0 + trans-3-cis-9-palmitoleoyl-[acyl-carrier protein]-c0  (cytosol)
   Genes: NZ_KI912532_1_2838980_2838549

45. fatty-acyl-ACP hydrolase (rxn09456_c0), EC 3.1.2.14
   H2O-c0 + Octadecanoyl-ACP → H+-c0 + ACP-c0 + ocdca-c0  (cytosol)

46. rxn07579 (rxn07579_c0), EC 1.3.1.9
   H+-c0 + NADH-c0 + (2E)-Octadecenoyl-[acp]-c0 → NAD-c0 + Stearoyl-[acyl-carrier protein]  (cytosol)
   Genes: NZ_KI912532_1_1936474_1935722 or NZ_KI912532_1_2784610_2785392

47. RXN-9548 (rxn34724_c0), EC 3.1.2.14
   H2O-c0 + Stearoyl-[acyl-carrier protein] → H+-c0 + ACP-c0 + ocdca-c0  (cytosol)

48. 3-oxoacyl-[acyl-carrier-protein] reductase (n-C18:0) (rxn07992_c0), EC 1.1.1.100
   H+-c0 + NADPH-c0 + 3-Oxooctadecanoyl-[acyl-carrier protein]-c0 ⇌ NADP-c0 + R-3-Hydroxyoctadecanoyl-acyl-carrierprotein--c0  (cytosol)
   Genes: NZ_KI912532_1_1567951_1567211 or NZ_KI912532_1_2700445_2701182

49. 3-oxoacyl-[acyl-carrier-protein] reductase (n-C18:1) (rxn07993_c0), EC 1.1.1.100
   H+-c0 + NADPH-c0 + 3-oxo-cis-vacc-11-enoyl-[acyl-carrier protein]-c0 ⇌ NADP-c0 + (R)-3-hydroxy-cis-vacc-11-enoyl-[acyl-carrier protein]-c0  (cytosol)
   Genes: NZ_KI912532_1_1567951_1567211 or NZ_KI912532_1_2700445_2701182

50. 3-hydroxyacyl-[acyl-carrier-protein] dehydratase (n-C18:1) (rxn07980_c0), EC 4.2.1.59, 4.2.1.58, 4.2.1.60, 4.2.1.61
   (R)-3-hydroxy-cis-vacc-11-enoyl-[acyl-carrier protein]-c0 → H2O-c0 + trans-3-cis-11-vacceoyl-[acyl-carrier protein]-c0  (cytosol)
   Genes: NZ_KI912532_1_2838980_2838549

51. enoyl-[acyl-carrier-protein] reductase (NADH) (n-C18:1) (rxn08398_c0), EC 1.3.1.9
   H+-c0 + NADH-c0 + trans-3-cis-11-vacceoyl-[acyl-carrier protein]-c0 ⇌ NAD-c0 + Octadecenoyl-ACP  (cytosol)
   Genes: NZ_KI912532_1_1936474_1935722 or NZ_KI912532_1_2784610_2785392

52. enoyl-[acyl-carrier-protein] reductase (NADPH) (n-C18:1) (rxn08399_c0), EC 1.3.1.10, 1.3.1.104, 1.3.1.39
   H+-c0 + NADPH-c0 + trans-3-cis-11-vacceoyl-[acyl-carrier protein]-c0 ⇌ NADP-c0 + Octadecenoyl-ACP  (cytosol)
   Genes: NZ_KI912532_1_2784610_2785392

53. enoyl-[acyl-carrier-protein] reductase (NADPH) (n-C12:1) (rxn08387_c0), EC 1.3.1.10, 1.3.1.104, 1.3.1.39
   H+-c0 + NADPH-c0 + trans-3-cis-5-dodecenoyl-[acyl-carrier protein]-c0 ⇌ NADP-c0 + cis-dodec-5-enoyl-[acyl-carrier protein]  (cytosol)
   Genes: NZ_KI912532_1_2784610_2785392

54. enoyl-[acyl-carrier-protein] reductase (NADH) (n-C12:1) (rxn08386_c0), EC 1.3.1.9
   H+-c0 + NADH-c0 + trans-3-cis-5-dodecenoyl-[acyl-carrier protein]-c0 ⇌ NAD-c0 + cis-dodec-5-enoyl-[acyl-carrier protein]  (cytosol)
   Genes: NZ_KI912532_1_1936474_1935722 or NZ_KI912532_1_2784610_2785392

55. 3-methyl-2-oxobutanoate:NAD+ oxidoreductase (CoA-mehtylpropanoylating) (OIVD2), EC 1.2.1.25
   NAD-c0 + CoA-c0 + 3-Methyl-2-oxobutanoate-c0 → CO2-c0 + NADH-c0 + Isobutyryl-CoA-c0  (cytosol)
   Genes: NZ_KI912532_1_1383552_1382680

56. enoyl-[acyl-carrier-protein] reductase (NADH) (n-C14:1) (rxn08390_c0), EC 1.3.1.9
   H+-c0 + NADH-c0 + trans-3-cis-7-myristoleoyl-[acyl-carrier protein]-c0 ⇌ NAD-c0 + Tetradecenoyl-ACP  (cytosol)
   Genes: NZ_KI912532_1_1936474_1935722 or NZ_KI912532_1_2784610_2785392

57. enoyl-[acyl-carrier-protein] reductase (NADPH) (n-C14:1) (rxn08391_c0), EC 1.3.1.10, 1.3.1.104, 1.3.1.39
   H+-c0 + NADPH-c0 + trans-3-cis-7-myristoleoyl-[acyl-carrier protein]-c0 ⇌ NADP-c0 + Tetradecenoyl-ACP  (cytosol)
   Genes: NZ_KI912532_1_2784610_2785392

58. trans hexadecenoyl-[acp] reductase (NADPH, B-specific) (rxn08393_c0), EC 1.3.1.10, 1.3.1.104, 1.3.1.39
   H+-c0 + NADPH-c0 + (2E)-Hexadecenoyl-[acp]-c0 ⇌ NADP-c0 + Palmitoyl-ACP  (cytosol)
   Genes: NZ_KI912532_1_2784610_2785392

59. enoyl-[acyl-carrier-protein] reductase (NADPH) (n-C16:1) (rxn08395_c0), EC 1.3.1.10, 1.3.1.104, 1.3.1.39
   H+-c0 + NADPH-c0 + trans-3-cis-9-palmitoleoyl-[acyl-carrier protein]-c0 ⇌ NADP-c0 + Hexadecenoyl-ACP  (cytosol)
   Genes: NZ_KI912532_1_2784610_2785392

60. enoyl-[acyl-carrier-protein] reductase (NADH) (n-C16:1) (rxn08394_c0), EC 1.3.1.9
   H+-c0 + NADH-c0 + trans-3-cis-9-palmitoleoyl-[acyl-carrier protein]-c0 ⇌ NAD-c0 + Hexadecenoyl-ACP  (cytosol)
   Genes: NZ_KI912532_1_1936474_1935722 or NZ_KI912532_1_2784610_2785392

61. (S)-3-methyl-2-oxopentanoate:NAD+ 2-oxidoreductase (CoA-methylbutanoylating) (OIVD3), EC 1.2.1.25
   NAD-c0 + CoA-c0 + 3MOP-c0 → CO2-c0 + NADH-c0 + 2-Methylbutyryl-CoA-c0  (cytosol)
   Genes: NZ_KI912532_1_1383552_1382680

62. trans hexadecenoyl-[acp] reductase (rxn08392_c0), EC 1.3.1.9
   H+-c0 + NADH-c0 + (2E)-Hexadecenoyl-[acp]-c0 → NAD-c0 + Palmitoyl-ACP  (cytosol)
   Genes: NZ_KI912532_1_1936474_1935722 or NZ_KI912532_1_2784610_2785392 Closed in the default model.

63. L-Valine:2-oxoglutarate aminotransferase (BCTA_val_h), EC 2.6.1.42
   2-Oxoglutarate-c0 + L-Valine-c0 ⇌ L-Glutamate-c0 + 3-Methyl-2-oxobutanoate-c0  (cytosol)
   Genes: NZ_KI912532_1_1054905_1054018 or NZ_KI912532_1_3609769_3610662

64. L-Isoleucine:2-oxoglutarate aminotransferase (BCTA), EC 2.6.1.42
   2-Oxoglutarate-c0 + L-Isoleucine-c0 ⇌ L-Glutamate-c0 + 3MOP-c0  (cytosol)
   Genes: NZ_KI912532_1_1054905_1054018 or NZ_KI912532_1_3609769_3610662

65. (3R)-3-Hydroxybutanoyl-[acyl-carrier-protein] hydro-lyase (3HAD40_1), EC 4.2.1.59, 4.2.1.58, 4.2.1.60, 4.2.1.61
   (R)-3-Hydroxybutanoyl-[acyl-carrier protein]-c0 → H2O-c0 + But-2-enoyl-[acyl-carrier protein]-c0  (cytosol)
   Genes: NZ_KI912532_1_2838980_2838549

66. (3R)-3-Hydroxybutanoyl-[acyl-carrier-protein] hydro-lyase (3HAD80), EC 2.3.1.86
   (R)-3-Hydroxyoctanoyl-[acyl-carrier protein]-c0 → H2O-c0 + (2E)-Octenoyl-[acp]-c0  (cytosol)
   Genes: NZ_KI912532_1_2278586_2280244 or NZ_KI912532_1_2838980_2838549 or NZ_KI912532_1_3248902_3250452 or NZ_KI912532_1_615450_613840